One subsystem of AGORA2 Escherichia coli 2747800, a genome-scale metabolic model of Escherichia coli 2747800, version 2.01: 4 reactions and 7 genes.

1. Diphosphomevalonate Decarboxylase, Cytosol
   (R)-5-Diphosphomevalonate + ATP → ADP + CO2 + Isopentenyl diphosphate + phosphate  (cytosol)
   Genes: WP_000137662.1

2. Isopentenyl-Diphosphate D-Isomerase, EC 5.3.3.2
   Isopentenyl diphosphate ⇌ Dimethylallyl diphosphate  (cytosol)
   Genes: EC2747800_RS16155 or WP_001192814.1

3. (2E,6E)-farnesyl-diphosphate diphosphate-lyase(alpha-farnesene-forming)
   Farnesyl diphosphate ⇌ alpha-Farnesene + Diphosphate  (cytosol)
   Genes: EC2747800_RS13080 or WP_000918470.1

4. Mevalonate Kinase (ATP) Cytosol
   ATP + (R)-mevalonate → (R)-5-phosphonatomevalonate(3-) + ADP + H+  (cytosol)
   Genes: EC2747800_RS13190 or WP_001219320.1

Subsystem: Squalene and cholesterol synthesis